One subsystem of AGORA2 Streptococcus mutans T4, a genome-scale metabolic model of Streptococcus mutans T4, version 2.01: 5 reactions and 12 genes.

1. 3, 4-Dihydroxyphenylethyleneglycol:NAD+ Oxidoreductase, EC 1.1.1.1
   3,4-Dihydroxymandelaldehyde + proton + Nicotinamide adenine dinucleotide - reduced <-> 3,4-Dihydroxyphenylethyleneglycol + Nicotinamide adenine dinucleotide  (cytosol)
   Genes: SMU63_RS04335 or SMU63_RS00900

2. prephenate dehydrogenase, EC 1.3.1.12
   Nicotinamide adenine dinucleotide + Prephenate -> 3-(4-hydroxyphenyl)pyruvate + Carbon dioxide + Nicotinamide adenine dinucleotide - reduced  (cytosol)
   Genes: 857132.3.718_15.peg

3. Tyrosine Transaminase, EC 2.6.1.1, 2.6.1.5, 2.6.1.57, 2.6.1.9
   2-Oxoglutarate + L-tyrosine <-> 3-(4-hydroxyphenyl)pyruvate + L-glutamate  (cytosol)
   Genes: 857132.3.1444_21.peg or 857132.3.1591_20.peg or 857132.3.1765_18.peg or 857132.3.748_21.peg or 857132.3.817_21.peg

4. PrephenateNADP+ oxidoreductase(decarboxylating), EC 1.3.1.13
   Nicotinamide adenine dinucleotide phosphate + Prephenate -> 3-(4-hydroxyphenyl)pyruvate + Carbon dioxide + Nicotinamide adenine dinucleotide phosphate - reduced  (cytosol)
   Genes: WP_002271132.1 or SMU63_RS05925

5. ATP:[protein]-L-tyrosine O-phosphotransferase (receptor-type)
   ATP + proton + Protein tyrosine <-> Protein Tyrosine Phosphate + ADP  (cytosol)
   Genes: WP_002266955.1 or WP_002263236.1

Subsystem: Tyrosine metabolism